LPL_RA11 (Devlin-Moyer/macaw): L-citrulline biosynthesis
Organism: Lactiplantibacillus plantarum WCFS1
3 reactions and 3 genes.

reaction | equation | compartment | EC | gene rule | PMID
GLUTKIN-RXN: glutamate 5-kinase;gamma-glutamyl kinase | ATP + L-glutamate -> ADP + gamma-L-glutamyl 5-phosphate | system | 2.7.2.11 | lp_0016 | -
GLUTSEMIALDEHYDROG-RXN: glutamate-5-semialdehyde dehydrogenase;gamma-glutamyl phosphate reductase | gamma-L-glutamyl 5-phosphate + NADPH + H+ -> L-glutamate-5-semialdehyde + NADP+ + phosphate | system | 1.2.1.41 | lp_0017 | -
ORNCARBAMTRANSFER-RXN: ornithine carbamoyltransferase;ornithine carbamoyltransferase, catabolic;L-ornithine carbamoyltransferase | carbamoyl phosphate + L-ornithine <-> L-citrulline + H+ + phosphate | system | 2.1.3.3 | lp_0532 | -

Genes: lp_0017, lp_0016, lp_0532